Organism: Homo sapiens
Category: Metabolic

Summary:
A triglyceride (TG, triacylglycerol, TAG, or triacylglyceride) is an ester derived from glycerol and three fatty acids. Triglycerides are the main constituents of body fat in humans and other animals, as well as vegetable fat. They are also present in the blood to enable the bidirectional transference of adipose fat and blood glucose from the liver, and are a major component of human skin oils. (Wikipedia) De novo biosynthesis of triglycerides is also known as the phosphatidic acid pathway, and it is mainly associated with the liver and adipose tissue. All membrane-localized enzymes are coloured dark green in the image. First, dihydroxyacetone phosphate (or glycerone phosphate) from glycolysis is used by the cytosolic enzyme glycerol-3-phosphate dehydrogenase [NAD(+)] to synthesize sn-glycerol 3-phosphate. Second, the mitochondrial outer membrane enzyme glycerol-3-phosphate acyltransferase esterifies an acyl-group to the sn-1 position of sn-glycerol 3-phosphate to form 1-acyl-sn-glycerol 3-phosphate (lysophosphatidic acid or LPA). The next three steps are localized to the endoplasmic reticulum membrane. The enzyme 1-acyl-sn-glycerol-3-phosphate acyltransferase converts LPA into phosphatidic acid (1,2-diacyl-sn-glycerol 3-phosphate) by esterifying an acyl-group to the sn-2 position of the glycerol backbone. Next, magnesium-dependent phosphatidate phosphatase catalyzes the conversion of phosphatidic acid into diacylglycerol. Last, the enzyme diacylglycerol O-acyltransferase synthesizes triacylglycerol from diacylglycerol and a fatty acyl-CoA.

Proteins:
Glycerol-3-phosphate acyltransferase 1, mitochondrial (GPAM, Q9HCL2); Glycerol-3-phosphate dehydrogenase [NAD(+)], cytoplasmic (GPD1, P21695); 1-acyl-sn-glycerol-3-phosphate acyltransferase alpha (AGPAT1, Q99943); Diacylglycerol O-acyltransferase 1 (DGAT1, O75907); Phosphatidate phosphatase LPIN1 (LPIN1, Q14693)

Metabolites:
Coenzyme A; DG(24:1(15Z)/18:0/0:0); Dihydroxyacetone phosphate; Glycerol 3-phosphate; Hydrogen Ion; LPA(24:1(15Z)/0:0); NAD; NADH; Nervonoyl-CoA; PA(24:1(15Z)/18:0); Phosphate; Stearoyl-CoA; TG(24:1(15Z)/18:0/18:3(9Z,12Z,15Z)); Water; alpha-Linolenoyl-CoA

Reactions:
1. NADH + Dihydroxyacetone phosphate + Hydrogen Ion => NAD + Glycerol 3-phosphate; enzyme: Glycerol-3-phosphate dehydrogenase [NAD(+)], cytoplasmic (GPD1)
2. Nervonoyl-CoA + Glycerol 3-phosphate => Coenzyme A + LPA(24:1(15Z)/0:0); enzyme: Glycerol-3-phosphate acyltransferase 1, mitochondrial (GPAM)
3. Stearoyl-CoA + LPA(24:1(15Z)/0:0) => Coenzyme A + PA(24:1(15Z)/18:0); enzyme: 1-acyl-sn-glycerol-3-phosphate acyltransferase alpha (AGPAT1)
4. Water + PA(24:1(15Z)/18:0) => DG(24:1(15Z)/18:0/0:0) + Phosphate; enzyme: Phosphatidate phosphatase LPIN1 (LPIN1)
5. alpha-Linolenoyl-CoA + DG(24:1(15Z)/18:0/0:0) => Coenzyme A + TG(24:1(15Z)/18:0/18:3(9Z,12Z,15Z)); enzyme: Diacylglycerol O-acyltransferase 1 (DGAT1)

Linked pathways:
Glycolysis via Dihydroxyacetone phosphate

References:
PMID 18238778, PMID 21873652, PMID 16214399, PMID 8944226, PMID 24549054, PMID 7772607, PMID 14702039, PMID 17974005

Pathway: De Novo Triacylglycerol Biosynthesis TG(24:1(15Z)/18:0/18:3(9Z,12Z,15Z)) (SMP0023823, PW024698)